One subsystem of Skeletal Muscle ['T1(81439)'] (ACabbia/tissueModels-distance), a genome-scale metabolic model of an organism or community that the file does not name: 91 reactions and 43 genes.
The model file names no subsystems; reactions are grouped by the subsystem or pathway that their identifiers have in BiGG, VMH, KEGG or MetaCyc, so a group may be only a fragment of its pathway.

reaction | equation | compartment | EC | gene rule | PMID
Arachidonate 5-lipoxygenase | 5(S)-HPETE(1-) -> H2O + leukotriene A4(1-) | cytoplasm | 1.13.11.34 | HGNC:435 | -
Leukotriene A-4 hydrolase | H2O + leukotriene A4(1-) -> leukotriene B4(1-) | cytoplasm | 3.3.2.6 | HGNC:6710 | -
RE3010 | leukotriene B4(1-) + NAD(1-) <-> 12-dehydro-leukotriene B4 + H+ + NADH(2-) | cytoplasm | - | HGNC:1548 or HGNC:1549 | -
Leukotriene C4 synthase | glutathionate(1-) + leukotriene A4(1-) -> leukotriene C4(2-) | endoplasmic reticulum | 4.4.1.20 | HGNC:6719 or HGNC:7063 or HGNC:7064 | -
Gamma-glutamyltransferase 5 | H2O + leukotriene C4(2-) <-> L-glutamate(1-) + leukotriene D4 | endoplasmic reticulum | 3.4.19.14 | HGNC:4260 | -
cytochrome p450 leukotriene B4 | 20-hydroxy-leukotriene B4(1-) + NADPH(4-) + 1.5 dioxygen -> 2 H2O + 20-hydroxy-20-oxoleukotriene B4(2-) + NADP(3-) | endoplasmic reticulum | - | - | -
RE3012 | 20-oxoleukotriene B4 + H2O + NAD(1-) <-> 2 H+ + 20-hydroxy-20-oxoleukotriene B4(2-) + NADH(2-) | endoplasmic reticulum | - | HGNC:403 or HGNC:405 | -
RE3562 | ATP(4-) + coenzyme A(4-) + 20-hydroxy-20-oxoleukotriene B4(2-) <-> 20-CoA-20-oxo-leukotriene B4 + AMP(2-) + diphosphate(3-) | endoplasmic reticulum | - | HGNC:10996 or HGNC:16496 or HGNC:16526 or HGNC:3569 or HGNC:3570 or HGNC:3571 | -
RE3335 | 6,7-dihydro-5-oxo-12-epi-leukotriene B + ATP(4-) + coenzyme A(4-) <-> 5-oxo-12(R)-hydroxy-eicosa-8E,10E,14Z-trienoyl-CoA + AMP(2-) + diphosphate(3-) | endoplasmic reticulum | - | HGNC:10996 or HGNC:16496 or HGNC:16526 or HGNC:3569 or HGNC:3570 or HGNC:3571 | -
RE3345 | 6,7-dihydro-5-oxo-12-epi-leukotriene B + ATP(4-) + coenzyme A(4-) <-> 5-oxo-12(S)-hydroxy-eicosa-8E,10E,14Z-trienoyl-CoA + AMP(2-) + diphosphate(3-) | endoplasmic reticulum | - | HGNC:10996 or HGNC:16496 or HGNC:16526 or HGNC:3569 or HGNC:3570 or HGNC:3571 | -
RE3446 | 10,11-dihydro-12-epi-leukotriene B4 + ATP(4-) + coenzyme A(4-) <-> 10,11-dihydro-LTB4-CoA + AMP(2-) + diphosphate(3-) | endoplasmic reticulum | - | HGNC:10996 or HGNC:16496 or HGNC:16526 or HGNC:3569 or HGNC:3570 or HGNC:3571 | -
RE3011 | 20-hydroxy-leukotriene B4(1-) + NAD(1-) <-> 20-oxoleukotriene B4 + H+ + NADH(2-) | endoplasmic reticulum | - | - | -
Prostaglandin-H2 D-isomerase [Precursor] | prostaglandin H2(1-) <-> prostaglandin D2(1-) | cytoplasm | 5.3.99.2 | HGNC:17890 or HGNC:9592 | -
Prostaglandin-H2 D-isomerase [Precursor] | prostaglandin H2(1-) <-> prostaglandin D2(1-) | endoplasmic reticulum | 5.3.99.2 | HGNC:17890 or HGNC:9592 | -
Prostaglandin I2 synthase | prostaglandin H2(1-) <-> prostaglandin I2(1-) | endoplasmic reticulum | 5.3.99.4 | HGNC:9603 | -
RE1818 | 12-dehydro-leukotriene B4 + glutathionate(1-) <-> 12-oxo-c-LTB3 | endoplasmic reticulum | - | HGNC:7061 or HGNC:7063 or HGNC:7064 | -
RE2051 | 1-lyso-2-arachidonoyl-phosphatidate + H2O <-> 2-arachidonoylglycerol + phosphate | cytoplasm | - | HGNC:9228 or HGNC:9229 | -
RE2051 | 1-lyso-2-arachidonoyl-phosphatidate + H2O <-> 2-arachidonoylglycerol + phosphate | Golgi apparatus | - | HGNC:9229 | -
RE2051 | 1-lyso-2-arachidonoyl-phosphatidate + H2O <-> 2-arachidonoylglycerol + phosphate | endoplasmic reticulum | - | HGNC:9229 | -
RE2360 | acetyl-CoA(4-) + leukotriene E4(1-) <-> N-acetyl-leukotriene E4 + coenzyme A(4-) + H+ | nucleus | - | HGNC:18704 | -
RE3010 | leukotriene B4(1-) + NAD(1-) <-> 12-dehydro-leukotriene B4 + H+ + NADH(2-) | mitochondrion | - | HGNC:16985 | -
RE1818 | 12-dehydro-leukotriene B4 + glutathionate(1-) <-> 12-oxo-c-LTB3 | mitochondrion | - | HGNC:16906 or HGNC:4643 or HGNC:7061 | -
RE1819 | 12-oxo-c-LTB3 + H+ + NADPH(4-) <-> 10,11-dihydro-12R-hydroxy-leukotriene C4 + NADP(3-) | mitochondrion | - | HGNC:16985 | -
RE3307 | 6E-12-epi-leukotriene B4 + NADP(3-) <-> 5-oxo-6E-12-epi-leukotriene B4 + H+ + NADPH(4-) | mitochondrion | - | HGNC:16985 | -
RE3432 | 10,11-dihydro-12-oxo-LTB4 + H+ + NADPH(4-) <-> 10,11-dihydro-12-epi-leukotriene B4 + NADP(3-) | mitochondrion | - | HGNC:16985 | -
RE3446 | 10,11-dihydro-12-epi-leukotriene B4 + ATP(4-) + coenzyme A(4-) <-> 10,11-dihydro-LTB4-CoA + AMP(2-) + diphosphate(3-) | mitochondrion | - | HGNC:16496 or HGNC:16526 or HGNC:3569 or HGNC:3570 or HGNC:3571 | -
RE3335 | 6,7-dihydro-5-oxo-12-epi-leukotriene B + ATP(4-) + coenzyme A(4-) <-> 5-oxo-12(R)-hydroxy-eicosa-8E,10E,14Z-trienoyl-CoA + AMP(2-) + diphosphate(3-) | mitochondrion | - | HGNC:16496 or HGNC:16526 or HGNC:3569 or HGNC:3570 or HGNC:3571 | -
RE3345 | 6,7-dihydro-5-oxo-12-epi-leukotriene B + ATP(4-) + coenzyme A(4-) <-> 5-oxo-12(S)-hydroxy-eicosa-8E,10E,14Z-trienoyl-CoA + AMP(2-) + diphosphate(3-) | mitochondrion | - | HGNC:16496 or HGNC:16526 or HGNC:3569 or HGNC:3570 or HGNC:3571 | -
RE3562 | ATP(4-) + coenzyme A(4-) + 20-hydroxy-20-oxoleukotriene B4(2-) <-> 20-CoA-20-oxo-leukotriene B4 + AMP(2-) + diphosphate(3-) | mitochondrion | - | HGNC:16496 or HGNC:16526 or HGNC:3569 or HGNC:3570 or HGNC:3571 | -
RE3596 | 12-oxo-20-carboxy-leukotriene B4 + H+ + NADPH(4-) <-> 12-oxo-10,11-dihydro-20-COOH-LTB4 + NADP(3-) | mitochondrion | - | HGNC:16985 | -
RE3597 | H+ + 20-hydroxy-20-oxoleukotriene B4(2-) + NADPH(4-) <-> 20-COOH-10,11-dihydro-LTB4 + NADP(3-) | mitochondrion | - | HGNC:16985 | -
RE3011 | 20-hydroxy-leukotriene B4(1-) + NAD(1-) <-> 20-oxoleukotriene B4 + H+ + NADH(2-) | mitochondrion | - | HGNC:16354 | -
RE3012 | 20-oxoleukotriene B4 + H2O + NAD(1-) <-> 2 H+ + 20-hydroxy-20-oxoleukotriene B4(2-) + NADH(2-) | mitochondrion | - | HGNC:404 or HGNC:407 or HGNC:877 | -
RE3338 | 3(S),12(R)-dihydroxy-5-oxo-eicosa-8E,10E,14Z-trienoyl-CoA + NAD(1-) <-> 3,5-dioxo-12(R)-hydroxy-eicosa-8E,10E,14Z-trienoyl-CoA + H+ + NADH(2-) | mitochondrion | - | HGNC:3247 or HGNC:4799 or HGNC:4800 or HGNC:5213 | -
RE3336 | 3,5-dioxo-12(R)-hydroxy-eicosa-8E,10E,14Z-trienoyl-CoA + coenzyme A(4-) <-> 3-oxo-10(R)-hydroxy-octadeca-6E,8E,12Z-trienoyl-CoA + acetyl-CoA(4-) | mitochondrion | - | HGNC:4801 or HGNC:4803 or HGNC:83 | -
RE3339 | 3-oxo-10(R)-hydroxy-octadeca-6E,8E,12Z-trienoyl-CoA + H2O <-> 3-oxo-10(R)-hydroxy-octadeca-6E,8E,12Z-trienoate + coenzyme A(4-) + H+ | mitochondrion | - | HGNC:18431 or HGNC:24157 | -
RE3342 | 3,5-dioxo-12(S)-hydroxy-eicosa-8E,10E,14Z-trienoyl-CoA + coenzyme A(4-) <-> 3-oxo-10(S)-hydroxy-octadeca-6E,8E,12Z-trienoyl-CoA + acetyl-CoA(4-) | mitochondrion | - | HGNC:4801 or HGNC:4803 or HGNC:83 | -
RE3343 | 3-oxo-10(S)-hydroxy-octadeca-6E,8E,12Z-trienoyl-CoA + H2O <-> 3-oxo-10(S)-hydroxy-octadeca-6E,8E,12Z-trienoate + coenzyme A(4-) + H+ | mitochondrion | - | HGNC:18431 or HGNC:24157 | -
RE3443 | 3-oxo-5(S),12(R)-dihydroxy-eicosa-8-trans-6,14-cis-trienoyl-CoA + coenzyme A(4-) <-> 3(S),10(R)-OH-octadeca-6-trans-4,12-cis-trienoyl-CoA + acetyl-CoA(4-) | mitochondrion | - | HGNC:4801 or HGNC:4803 or HGNC:83 | -
RE3444 | 3(S),10(R)-OH-octadeca-6-trans-4,12-cis-trienoyl-CoA + H2O <-> 3(S),10(R)-OH-octadeca-6-trans-4,12-cis-trienoate + coenzyme A(4-) + H+ | mitochondrion | - | HGNC:18431 or HGNC:24157 | -
RE3559 | 18,20-dioxo-20-CoA-leukotriene B4 + coenzyme A(4-) <-> 18-CoA-18-oxo-dinorleukotriene B4 + acetyl-CoA(4-) | mitochondrion | - | HGNC:4801 or HGNC:4803 or HGNC:83 | -
RE3560 | 18-CoA-18-oxo-dinorleukotriene B4 + H2O <-> omega-carboxy-trinor-leukotriene B4 + coenzyme A(4-) + H+ | mitochondrion | - | HGNC:18431 or HGNC:24157 | -
RE3340 | 3(S),12(S)-dihydroxy-5-oxo-eicosa-8E,10E,14Z-trienoyl-CoA + NAD(1-) <-> 3,5-dioxo-12(S)-hydroxy-eicosa-8E,10E,14Z-trienoyl-CoA + H+ + NADH(2-) | mitochondrion | - | HGNC:3247 or HGNC:4799 or HGNC:4800 or HGNC:5213 | -
RE3448 | 3(S),5(S),12(R)-trihydroxy-eicosa-8-trans-6,14-cis-trienoyl-CoA + NAD(1-) <-> 3-oxo-5(S),12(R)-dihydroxy-eicosa-8-trans-6,14-cis-trienoyl-CoA + H+ + NADH(2-) | mitochondrion | - | HGNC:3247 or HGNC:4799 or HGNC:4800 or HGNC:5213 | -
RE3564 | 20-CoA-20-oxo-18R-hydroxyleucotriene B4 + NAD(1-) <-> 18,20-dioxo-20-CoA-leukotriene B4 + H+ + NADH(2-) | mitochondrion | - | HGNC:3247 or HGNC:4799 or HGNC:4800 or HGNC:5213 | -
RE3335 | 6,7-dihydro-5-oxo-12-epi-leukotriene B + ATP(4-) + coenzyme A(4-) <-> 5-oxo-12(R)-hydroxy-eicosa-8E,10E,14Z-trienoyl-CoA + AMP(2-) + diphosphate(3-) | peroxisome | - | HGNC:10996 or HGNC:16496 or HGNC:16526 or HGNC:3569 or HGNC:3570 or HGNC:3571 | -
RE3345 | 6,7-dihydro-5-oxo-12-epi-leukotriene B + ATP(4-) + coenzyme A(4-) <-> 5-oxo-12(S)-hydroxy-eicosa-8E,10E,14Z-trienoyl-CoA + AMP(2-) + diphosphate(3-) | peroxisome | - | HGNC:10996 or HGNC:16496 or HGNC:16526 or HGNC:3569 or HGNC:3570 or HGNC:3571 | -
RE3446 | 10,11-dihydro-12-epi-leukotriene B4 + ATP(4-) + coenzyme A(4-) <-> 10,11-dihydro-LTB4-CoA + AMP(2-) + diphosphate(3-) | peroxisome | - | HGNC:10996 or HGNC:16496 or HGNC:16526 or HGNC:3569 or HGNC:3570 or HGNC:3571 | -
RE3562 | ATP(4-) + coenzyme A(4-) + 20-hydroxy-20-oxoleukotriene B4(2-) <-> 20-CoA-20-oxo-leukotriene B4 + AMP(2-) + diphosphate(3-) | peroxisome | - | HGNC:10996 or HGNC:16496 or HGNC:16526 or HGNC:3569 or HGNC:3570 or HGNC:3571 | -
RE3577 | 20-COOH-leukotriene E4 + ATP(4-) + coenzyme A(4-) <-> CoA-20-COOH-LTE4 + AMP(2-) + diphosphate(3-) | peroxisome | - | HGNC:10996 or HGNC:16496 or HGNC:16526 or HGNC:3569 or HGNC:3570 or HGNC:3571 | -
RE3337 | 5-oxo-12(R)-hydroxy-eicosa-2E,8E,10E,14Z-tetraenoyl-CoA + H2O <-> 3(S),12(R)-dihydroxy-5-oxo-eicosa-8E,10E,14Z-trienoyl-CoA | mitochondrion | - | HGNC:3151 or HGNC:3247 or HGNC:4801 or HGNC:4803 | -
RE3344 | 5-oxo-12(S)-hydroxy-eicosa-2E,8E,10E,14Z-tetraenoyl-CoA + H2O <-> 3(S),12(S)-dihydroxy-5-oxo-eicosa-8E,10E,14Z-trienoyl-CoA | mitochondrion | - | HGNC:3151 or HGNC:3247 or HGNC:4801 or HGNC:4803 | -
RE3447 | 5(S),12(R)-dihydroxy-eicosa-2,8-trans-6,14-cis-tetraenoyl-CoA + H2O <-> 3(S),5(S),12(R)-trihydroxy-eicosa-8-trans-6,14-cis-trienoyl-CoA | mitochondrion | - | HGNC:3151 or HGNC:3247 or HGNC:4801 or HGNC:4803 | -
RE3496 | PGH3 + H+ <-> prostaglandin E3 | nucleus | - | HGNC:16049 | -
RE3500 | 5(S),6(S)-epoxy-15(R)-HEPE + H2O <-> 15-epi-lipoxin B5 | endoplasmic reticulum | - | HGNC:3401 | -
RE3532 | 9-deoxy-delta12-PGD2 + glutathionate(1-) <-> S-(9-deoxy-delta12-PGD2)-glutathione | mitochondrion | - | HGNC:16906 or HGNC:4643 or HGNC:7061 | -
RE3532 | 9-deoxy-delta12-PGD2 + glutathionate(1-) <-> S-(9-deoxy-delta12-PGD2)-glutathione | endoplasmic reticulum | - | HGNC:7061 or HGNC:7063 or HGNC:7064 | -
RE3533 | prostaglandin J2 + glutathionate(1-) <-> S-(PGJ2)-glutathione | mitochondrion | - | HGNC:16906 or HGNC:4643 or HGNC:7061 | -
RE3533 | prostaglandin J2 + glutathionate(1-) <-> S-(PGJ2)-glutathione | endoplasmic reticulum | - | HGNC:7061 or HGNC:7063 or HGNC:7064 | -
RE3534 | delta12-Prostaglandin J2 + glutathionate(1-) <-> S-(9-deoxy-delta9,12-PGD2)-glutathione | mitochondrion | - | HGNC:16906 or HGNC:4643 or HGNC:7061 | -
RE3534 | delta12-Prostaglandin J2 + glutathionate(1-) <-> S-(9-deoxy-delta9,12-PGD2)-glutathione | endoplasmic reticulum | - | HGNC:7061 or HGNC:7063 or HGNC:7064 | -
RE3554 | prostaglandin A2 + glutathionate(1-) <-> S-(PGA2)-glutathione + H+ | mitochondrion | - | HGNC:16906 or HGNC:4643 or HGNC:7061 | -
RE3554 | prostaglandin A2 + glutathionate(1-) <-> S-(PGA2)-glutathione + H+ | endoplasmic reticulum | - | HGNC:7061 or HGNC:7063 or HGNC:7064 | -
RE3557 | prostaglandin A1(1-) + glutathionate(1-) <-> S-(PGA1)-glutathione | mitochondrion | - | HGNC:16906 or HGNC:4643 or HGNC:7061 | -
RE3557 | prostaglandin A1(1-) + glutathionate(1-) <-> S-(PGA1)-glutathione | endoplasmic reticulum | - | HGNC:7061 or HGNC:7063 or HGNC:7064 | -
RE3563 | 18E-20-oxo-20-CoA-LTB4 + H2O <-> 20-CoA-20-oxo-18R-hydroxyleucotriene B4 | mitochondrion | - | HGNC:3151 or HGNC:3247 or HGNC:4801 or HGNC:4803 | -
RE3575 | CoA-20-COOH-18-oxo-LTE4 + coenzyme A(4-) <-> CoA-omega-COOH-dinor-LTE4 + acetyl-CoA(4-) | peroxisome | - | HGNC:82 | -
RE3336 | 3,5-dioxo-12(R)-hydroxy-eicosa-8E,10E,14Z-trienoyl-CoA + coenzyme A(4-) <-> 3-oxo-10(R)-hydroxy-octadeca-6E,8E,12Z-trienoyl-CoA + acetyl-CoA(4-) | peroxisome | - | HGNC:82 | -
RE3342 | 3,5-dioxo-12(S)-hydroxy-eicosa-8E,10E,14Z-trienoyl-CoA + coenzyme A(4-) <-> 3-oxo-10(S)-hydroxy-octadeca-6E,8E,12Z-trienoyl-CoA + acetyl-CoA(4-) | peroxisome | - | HGNC:82 | -
RE3443 | 3-oxo-5(S),12(R)-dihydroxy-eicosa-8-trans-6,14-cis-trienoyl-CoA + coenzyme A(4-) <-> 3(S),10(R)-OH-octadeca-6-trans-4,12-cis-trienoyl-CoA + acetyl-CoA(4-) | peroxisome | - | HGNC:82 | -
RE3559 | 18,20-dioxo-20-CoA-leukotriene B4 + coenzyme A(4-) <-> 18-CoA-18-oxo-dinorleukotriene B4 + acetyl-CoA(4-) | peroxisome | - | HGNC:82 | -
RE1818 | 12-dehydro-leukotriene B4 + glutathionate(1-) <-> 12-oxo-c-LTB3 | peroxisome | - | HGNC:16906 | -
RE1819 | 12-oxo-c-LTB3 + H+ + NADPH(4-) <-> 10,11-dihydro-12R-hydroxy-leukotriene C4 + NADP(3-) | peroxisome | - | HGNC:16985 | -
RE3307 | 6E-12-epi-leukotriene B4 + NADP(3-) <-> 5-oxo-6E-12-epi-leukotriene B4 + H+ + NADPH(4-) | peroxisome | - | HGNC:16985 | -
RE3432 | 10,11-dihydro-12-oxo-LTB4 + H+ + NADPH(4-) <-> 10,11-dihydro-12-epi-leukotriene B4 + NADP(3-) | peroxisome | - | HGNC:16985 | -
RE3502 | 5-HEPE + NADP(3-) <-> 5-oxo-EPE + H+ + NADPH(4-) | peroxisome | - | HGNC:16985 | -
RE3596 | 12-oxo-20-carboxy-leukotriene B4 + H+ + NADPH(4-) <-> 12-oxo-10,11-dihydro-20-COOH-LTB4 + NADP(3-) | peroxisome | - | HGNC:16985 | -
RE3597 | H+ + 20-hydroxy-20-oxoleukotriene B4(2-) + NADPH(4-) <-> 20-COOH-10,11-dihydro-LTB4 + NADP(3-) | peroxisome | - | HGNC:16985 | -
RE1819 | 12-oxo-c-LTB3 + H+ + NADPH(4-) <-> 10,11-dihydro-12R-hydroxy-leukotriene C4 + NADP(3-) | cytoplasm | - | HGNC:1548 or HGNC:1549 | -
RE3307 | 6-trans-leukotriene B4 + NADP(3-) <-> 5-oxo-6-trans-leukotriene B4 + H+ + NADPH(4-) | cytoplasm | - | HGNC:1548 or HGNC:1549 | -
RE3432 | 10,11-dihydro-12-oxo-LTB4 + H+ + NADPH(4-) <-> 10,11-dihydro-leukotriene B4 + NADP(3-) | cytoplasm | - | HGNC:1548 or HGNC:1549 | -
RE3502 | 5-HEPE + NADP(3-) <-> 5-oxo-EPE + H+ + NADPH(4-) | cytoplasm | - | HGNC:1548 or HGNC:1549 | -
RE3596 | 12-oxo-20-carboxy-leukotriene B4 + H+ + NADPH(4-) <-> 12-oxo-10,11-dihydro-20-COOH-LTB4 + NADP(3-) | cytoplasm | - | HGNC:1548 or HGNC:1549 | -
RE3597 | H+ + 20-hydroxy-20-oxoleukotriene B4(2-) + NADPH(4-) <-> 20-COOH-10,11-dihydro-LTB4 + NADP(3-) | cytoplasm | - | HGNC:1548 or HGNC:1549 | -
RE3010 | leukotriene B4(1-) + NAD(1-) <-> 12-dehydro-leukotriene B4 + H+ + NADH(2-) | peroxisome | - | HGNC:16985 | -
RE3338 | 3(S),12(R)-dihydroxy-5-oxo-eicosa-8E,10E,14Z-trienoyl-CoA + NAD(1-) <-> 3,5-dioxo-12(R)-hydroxy-eicosa-8E,10E,14Z-trienoyl-CoA + H+ + NADH(2-) | peroxisome | - | HGNC:3247 or HGNC:5213 | -
RE3340 | 3(S),12(S)-dihydroxy-5-oxo-eicosa-8E,10E,14Z-trienoyl-CoA + NAD(1-) <-> 3,5-dioxo-12(S)-hydroxy-eicosa-8E,10E,14Z-trienoyl-CoA + H+ + NADH(2-) | peroxisome | - | HGNC:3247 or HGNC:5213 | -
RE3448 | 3(S),5(S),12(R)-trihydroxy-eicosa-8-trans-6,14-cis-trienoyl-CoA + NAD(1-) <-> 3-oxo-5(S),12(R)-dihydroxy-eicosa-8-trans-6,14-cis-trienoyl-CoA + H+ + NADH(2-) | peroxisome | - | HGNC:3247 or HGNC:5213 | -
RE3564 | 20-CoA-20-oxo-18R-hydroxyleucotriene B4 + NAD(1-) <-> 18,20-dioxo-20-CoA-leukotriene B4 + H+ + NADH(2-) | peroxisome | - | HGNC:3247 or HGNC:5213 | -
RE3572 | CoA-20-COOH-18-oxo-LTE4 + H+ + NADH(2-) <-> 18(R)-hydroxy-20-oxo-20-CoA-LTE4 + NAD(1-) | peroxisome | - | HGNC:3247 or HGNC:5213 | -
RE3573 | 16,18-oxo-18-CoA-dinor-LTE4 + H+ + NADH(2-) <-> 16(S)-hydroxy-18-oxo-18-CoA-LTE4 + NAD(1-) | peroxisome | - | HGNC:3247 or HGNC:5213 | -

Subsystem: EICOSANOID METABOLISM